workspaceFinalTests12thSep (franciscozorrilla/Chalmers-iGEM2018): Valine, leucine and isoleucine biosynthesis
Organism: an organism or community that the file does not name
16 reactions and 15 genes.

- (2R,3S)-3-isopropylmalate <-> 2-isopropylmaleic acid + H2O in the system. 3-isopropylmalate dehydratase (EC 4.2.1.33), encoded by KQC43886.1. Reaction included by getModelFromHomology
- 2-isopropylmaleic acid + H2O <-> 2-isopropylmalate in the system. 2-isopropylmalate hydratase (EC 4.2.1.33), encoded by KQC43886.1. Reaction included by getModelFromHomology
- (2R,3S)-3-isopropylmalate + NAD -> (2S)-2-isopropyl-3-oxosuccinate + H+ + NADH in the system. 3-isopropylmalate dehydrogenase (EC 1.1.1.85), encoded by KQC45281.1 or KQC45797.1. Reaction included by getModelFromHomology
- (2S)-2-isopropyl-3-oxosuccinate + H+ -> 4-methyl-2-oxopentanoate + CO2 in the system. 2-oxo-4-methyl-3-carboxypentanoate decarboxylation (EC 2.6.1.42), encoded by KQC42840.1 or KQC43370.1. Reaction included by getModelFromHomology
- 2-oxoglutarate + L-leucine <-> 4-methyl-2-oxopentanoate + L-glutamate in the system. leucine transaminase (EC 2.6.1.42), encoded by KQC42840.1 or KQC43370.1. Reaction included by getModelFromHomology
- 2-oxoglutarate + L-isoleucine <-> (S)-3-methyl-2-oxopentanoate + L-glutamate in the system. isoleucine transaminase (EC 2.6.1.42), encoded by KQC42840.1 or KQC43370.1. Reaction included by getModelFromHomology
- 2-oxoglutarate + L-valine <-> 3-methyl-2-oxobutanoate + L-glutamate in the system. valine transaminase (EC 2.6.1.42), encoded by KQC42840.1 or KQC43370.1. Reaction included by getModelFromHomology
- 3-methyl-2-oxobutanoate + acetyl-CoA + H2O -> 2-isopropylmalate + CoA + H+ in the system. 2-isopropylmalate synthase (EC 2.3.3.13), encoded by KQC41047.1 or KQC41447.1. Reaction included by getModelFromHomology
- L-serine -> ammonium + pyruvate in the system. L-serine deaminase (EC 4.3.1.17, 4.3.1.19), encoded by KQC43360.1 or KQC45318.1. Reaction included by getModelFromHomology
- 2-oxobutanoate + H+ + pyruvate -> (S)-2-acetyl-2-hydroxybutanoate + CO2 in the system. 2-aceto-2-hydroxybutanoate synthase (EC 2.2.1.6), encoded by KQC41862.1 or (KQC45275.1 and KQC41862.1). Reaction included by getModelFromHomology
- (S)-2-acetyl-2-hydroxybutanoate + H+ + NADPH -> (2R,3R)-2,3-dihydroxy-3-methylpentanoate + NADP(+) in the system. ketol-acid reductoisomerase (2-aceto-2-hydroxybutanoate) (EC 1.1.1.86), encoded by KQC42433.1. Reaction included by getModelFromHomology
- (2R,3R)-2,3-dihydroxy-3-methylpentanoate -> (S)-3-methyl-2-oxopentanoate + H2O in the system. dihydroxy-acid dehydratase (2,3-dihydroxy-3-methylpentanoate) (EC 4.2.1.9), encoded by KQC42958.1. Reaction included by getModelFromHomology
- H+ + 2 pyruvate -> 2-acetyllactic acid + CO2 in the system. acetolactate synthase (EC 2.2.1.6), encoded by KQC41862.1 or (KQC45275.1 and KQC41862.1). Reaction included by getModelFromHomology
- 2-acetyllactic acid + H+ + NADPH -> (R)-2,3-dihydroxy-3-methylbutanoate + NADP(+) in the system. acetohydroxy acid isomeroreductase (EC 1.1.1.86), encoded by KQC42433.1. Reaction included by getModelFromHomology
- (R)-2,3-dihydroxy-3-methylbutanoate -> 3-methyl-2-oxobutanoate + H2O in the system. dihydroxy-acid dehydratase (2,3-dihydroxy-3-methylbutanoate) (EC 4.2.1.9), encoded by KQC42958.1. Reaction included by getModelFromHomology
- L-threonine -> 2-oxobutanoate + ammonium in the system. L-threonine deaminase (EC 4.3.1.17, 4.3.1.19), encoded by KQC42822.1 or KQC43360.1 or KQC44400.1 or KQC45318.1. Reaction included by getModelFromHomology